KBase model GCF_000007085.1, a genome-scale metabolic model of Caldanaerobacter subterraneus subsp. tengcongensis MB4: subsystems with one or two reactions
The model file names no subsystems; reactions are grouped by the subsystem or pathway that their identifiers have in BiGG, VMH, KEGG or MetaCyc, so a group may be only a fragment of its pathway.

Benzoate degradation
- NADP + (S)-3-Hydroxybutyryl-CoA <=> NADPH + H+ + Acetoacetyl-CoA in the cytosol. (S)-3-Hydroxybutanoyl-CoA:NADP+ oxidoreductase (EC 1.1.1.157), encoded by TTE_RS02615.

(aminomethyl)phosphonate degradation
- H2O + PPi => 2 Phosphate + H+ in the cytosol. diphosphate phosphohydrolase (EC 3.6.1.1), encoded by TTE_RS10550 or TTE_RS11700.

Cysteine Metabolism
- H2S2O3 + O-Acetyl-L-serine + trdrd => Acetate + H+ + Sulfite + L-Cysteine + trdox in the cytosol. O3-acetyl-L-serine:thiosulfate 2-amino-2-carboxyethyltransferase (reducing, L-cysteine-forming) (EC 2.5.1.47, 2.5.1.49), encoded by TTE_RS11855 and TTE_RS05405.

Taurine and hypotaurine metabolism
- ATP + Acetate <=> ADP + Acetylphosphate in the cytosol. ATP:acetate phosphotransferase (EC 2.7.2.1, 2.7.2.15), encoded by TTE_RS07080.
- Phosphate + Acetyl-CoA <=> CoA + Acetylphosphate in the cytosol. acetyl-CoA:phosphate acetyltransferase (EC 2.3.1.8), encoded by TTE_RS07085.

Amino acids and related molecules
- H2O + D-O-Phosphoserine => Phosphate + D-Serine in the cytosol. D-O-Phosphoserine phosphohydrolase (EC 3.1.3.3), encoded by TTE_RS05060.

Transport, Vacuolar
- H2O [cytosol] => H2O [extracellular space]. H2Ot5, no gene assigned.
- L-Glutamate [extracellular space] + H+ [extracellular space] <=> L-Glutamate [cytosol] + H+ [cytosol]. GLUt2, encoded by TTE_RS05780.

Purine and Pyrimidine Biosynthesis
- S-Dihydroorotate + Menaquinone 8 => Orotate + Menaquinol 8 in the cytosol. dihydroorotic acid (menaquinone-8) (EC 1.3.3.1), encoded by TTE_RS07305 and TTE_RS07310 and TTE_RS06340.

Fatty Acid Degradation
- 2 Acetyl-CoA <=> CoA + Acetoacetyl-CoA in the cytosol. Acetyl-CoA:acetyl-CoA C-acetyltransferase (EC 2.3.1.9), encoded by TTE_RS02620.
- 8 NADH + 9 Acetyl-CoA + 7 H2O2 + 9 H+ => 8 H2O + 8 NAD + 7 O2 + 8 CoA + Octadecenoyl-CoA in the cytosol. Fatty acid oxidation (double bond on odd num. carbon), peroxisomal, no gene assigned.

poly(ribitol phosphate) wall teichoic acid biosynthesis I (B. subtilis)
- UDP-N-acetyl-D-mannosamine + Undecaprenyl diphospho N-acetyl-glucosamine <=> UDP + N-Acetyl-beta-D-mannosaminyl-1,4-N-acetyl-D- glucosaminyldiphosphoundecaprenol in the cytosol. UDP-N-acetyl-D-mannosamine:N-acetyl-beta-D-glucosaminyldiphosphoundecaprenol beta-1,4-N-acetylmannosaminyltransferase (EC 2.4.1.187), encoded by TTE_RS10315.

glycerol degradation I
- Glycerol [cytosol] <=> Glycerol [extracellular space]. glycerol transport in/out via diffusion reversible, encoded by TTE_RS09615.

Teichoic acid biosynthesis
- Isopentenyldiphosphate + all-trans-Hexaprenyl diphosphate => PPi + H+ + all-trans-Heptaprenyl diphosphate in the cytosol. trans-hexaprenyltranstransferase (EC 2.5.1.-, 2.5.1.30), encoded by TTE_RS11880 and TTE_RS11885.

superpathway of phospholipid biosynthesis I (bacteria)
- Glycerol-3-phosphate + strcoa => CoA + 1-octadecanoyl-sn-glycerol 3-phosphate in the cytosol. acyl-CoA:sn-glycerol-3-phosphate 1-O-acyltransferase (EC 2.3.1.15), encoded by TTE_RS07060 and TTE_RS07730.

Carbon fixation in photosynthetic organisms
- Sedoheptulose 1,7-bisphosphate <=> Glycerone-phosphate + D-Erythrose4-phosphate in the cytosol. Sedoheptulose 1,7-bisphosphate D-glyceraldehyde-3-phosphate-lyase (EC 4.1.2.-, 4.1.2.13), encoded by TTE_RS00685.
- D-fructose-6-phosphate + Glyceraldehyde3-phosphate <=> D-Xylulose5-phosphate + D-Erythrose4-phosphate in the cytosol. D-Fructose 6-phosphate:D-glyceraldehyde-3-phosphate glycolaldehyde transferase (EC 2.2.1.1), encoded by TTE_RS00935.

Streptomycin biosynthesis
- NAD + L-Inositol <=> NADH + H+ + 2-Inosose in the cytosol. myo-Inositol:NAD+ 2-oxidoreductase (EC 1.1.1.18), encoded by TTE_RS11610 and TTE_RS09345 and TTE_RS03140.

Naphthalene degradation
- Fumarate + 2-Methylnaphthalene => Naphthyl-2-methyl-succinic acid in the cytosol. rxn04712 (EC 4.1.99.-), encoded by TTE_RS12725 and TTE_RS12730.

Lipoic acid metabolism
- ATP + Lipoate <=> PPi + Lipoyl-AMP in the cytosol. ATP:lipoate adenylyltransferase (EC 2.7.7.63), encoded by TTE_RS01440.

superoxide radicals degradation
- 2 H+ + 2 O2- => O2 + H2O2 in the cytosol. Superoxide:superoxide oxidoreductase (EC 1.15.1.1), encoded by TTE_RS04100 or TTE_RS04100.

superpathway of chorismate metabolism
- H2O + GTP => Formate + H+ + 7,8-Dihydroneopterin 3'-triphosphate in the cytosol. GTP 7,8-8,9-dihydrolase (EC 3.5.4.16), encoded by TTE_RS11340.
- 1-4-Dihydroxy-2-naphthoate + Farnesylfarnesylgeraniol => CO2 + PPi + 2-Demethylmenaquinol 8 in the cytosol. 1,4-dihydroxy-2-naphthoate octaprenyltransferase (EC 2.5.1.74), no gene assigned.

Oxidoreduction of electron transfer metabolites
- NADH [cytosol] + 4.5 H+ [cytosol] + Ubiquinone-8 [cytosol] <=> NAD [cytosol] + 3.5 H+ [extracellular space] + Ubiquinol-8 [cytosol]. NADH dehydrogenase (ubiquinone-8 & 3.5 protons) (EC 1.6.5.3), encoded by TTE_RS09040.

Alternate Carbon Metabolism
- NAD + D-mannitol-1-phosphate <=> NADH + H+ + D-fructose-6-phosphate in the cytosol. D-Mannitol-1-phosphate:NAD+ 5-oxidoreductase (EC 1.1.1.17), encoded by TTE_RS01645.
- H2O + Arbutin-6P <=> D-glucose-6-phosphate + Quinol in the cytosol. Arbutin 6-phosphate glucohydrolase (EC 3.2.1.86), encoded by TTE_RS01620.

rubber biosynthesis
- Isopentenyldiphosphate + Farnesyldiphosphate => PPi + H+ + trans,trans,cis-Geranylgeranyl diphosphate in the cytosol. Farnesyl diphosphate:Isopentenyl diphosphate farnesyl cistransferase (EC 2.5.1.-), encoded by TTE_RS06710.

Tryptophan metabolism
- H2O + L-Tryptophan => NH3 + Pyruvate + indol in the cytosol. L-tryptophan indole-lyase (deaminating; pyruvate-forming) (EC 4.1.99.1), encoded by TTE_RS07645.

glycerol degradation V
- Phosphoenolpyruvate + Glycerone <=> Pyruvate + Glycerone-phosphate in the cytosol. Phosphoenolpyruvate:glycerone phosphotransferase (EC 2.7.1.121), encoded by TTE_RS09575 or TTE_RS09575 or TTE_RS09580 or TTE_RS09585.

Glutathione metabolism
- H2O + Cys-Gly <=> Glycine + L-Cysteine in the cytosol. L-cysteinylglycine dipeptidase (EC 3.4.11.1, 3.4.11.2, 3.4.11.23), encoded by TTE_RS10840 or TTE_RS06095 or TTE_RS04005.
- L-Glutamate + Cys-Gly => H2O + GSH in the cytosol. glutathione gamma-glutamylaminopeptidase (EC 2.3.2.2, 3.4.19.13), no gene assigned.

heterolactic fermentation
- NAD + 6-Phospho-D-gluconate <=> NADH + CO2 + D-Ribulose5-phosphate in the cytosol. rxn11040 (EC 1.1.1.343, 1.1.1.44), encoded by TTE_RS09300 and TTE_RS00960.

ATP biosynthesis
- ADP [cytosol] + Phosphate [cytosol] + 4 H+ [extracellular space] <=> H2O [cytosol] + ATP [cytosol] + 3 H+ [cytosol]. F(1)-ATPase (EC 3.6.3.14, 7.1.2.2), encoded by TTE_RS03060 and TTE_RS03065 and TTE_RS03080 and TTE_RS03070 and TTE_RS03075 and TTE_RS03040.

Carbohydrates and related molecules
- H2O + Salicin-6P => D-glucose-6-phosphate + Saligenin in the cytosol. 6-phospho-beta-glucosidase, encoded by TTE_RS01620.

D-Alanine metabolism
- L-Alanine <=> D-Alanine in the cytosol. alanine racemase (EC 5.1.1.1), encoded by TTE_RS10340 and TTE_RS05745.
- ATP + 2 D-Alanine => ADP + Phosphate + H+ + Ala-Ala in the cytosol. D-AlanineD-Alanine ligase (ADP-forming) (EC 6.3.2.4), no gene assigned.

aerobic respiration I (cytochrome c)
- NADH + H+ + Ubiquinone-8 => NAD + Ubiquinol-8 in the cytosol. dihydronicotinamide adenine dinucleotide-coenzyme Q reductase (EC 1.6.5.2, 1.6.5.3, 1.6.5.9), encoded by TTE_RS12845.

Synthesis and degradation of ketone bodies
- Succinyl-CoA + Acetoacetate <=> Succinate + Acetoacetyl-CoA in the cytosol. succinyl-CoA:acetoacetate CoA-transferase (EC 2.8.3.5), encoded by TTE_RS03455 and TTE_RS03450.

acetoin degradation
- NAD + CoA + ACTN <=> NADH + Acetyl-CoA + H+ + Acetaldehyde in the cytosol. acetyl-CoA:acetoin O-acetyltransferase (EC 2.3.1.190), encoded by TTE_RS07975 and TTE_RS03310 and TTE_RS03305 and TTE_RS03315 and TTE_RS08005 and TTE_RS05195.

ophiobolin F biosynthesis
- Isopentenyldiphosphate + Geranylgeranyl diphosphate => PPi + H+ + pendp in the cytosol. geranylgeranyl-diphosphate:isopentenyl-diphosphate transtransferase (EC 2.5.1.81), encoded by TTE_RS11880 or TTE_RS11885.

enterobacterial common antigen biosynthesis
- UDP-N-acetylglucosamine + Undecaprenylphosphate <=> UMP + Undecaprenyl diphospho N-acetyl-glucosamine in the cytosol. UDP-N-acetyl-D-glucosamine:undecaprenyl-phosphate N-acetyl-D-glucosamine phosphotransferase (EC 2.7.8.33), encoded by TTE_RS06235 and TTE_RS00760.

Quinone Biosynthesis
- Isopentenyldiphosphate + pendp => PPi + H+ + all-trans-Hexaprenyl diphosphate in the cytosol. PPTT (EC 2.5.1.-, 2.5.1.33), encoded by TTE_RS11880 or TTE_RS11885.

Selenocompound metabolism
- H2O + ATP + Selenide <=> Phosphate + AMP + 2 H+ + Selenophosphate in the cytosol. ATP:selenide, water phosphotransferase (EC 2.7.9.3), encoded by TTE_RS08980.

Glycerolipid metabolism
- ATP + Glycerol <=> ADP + H+ + Glycerol-3-phosphate in the cytosol. ATP:glycerol 3-phosphotransferase (EC 2.7.1.30), encoded by TTE_RS09610.

Fatty acid elongation
- Acetyl-CoA + Butyryl-CoA <=> CoA + 3-Oxohexanoyl-CoA in the cytosol. butanoyl-CoA:acetyl-CoA C-butanoyltransferase (EC 2.3.1.16, 2.3.1.9), encoded by TTE_RS02620.

Transport, extracellular
- Phosphate [extracellular space] + 3 Na+ [extracellular space] <=> Phosphate [cytosol] + 3 Na+ [cytosol]. phosphate transport in/out via three Na+ symporter (EC 2.A.58.-.-), encoded by TTE_RS09670.
- Ca2+ [extracellular space] + H+ [cytosol] => Ca2+ [cytosol] + H+ [extracellular space]. calcium transport in/out via proton antiporter (EC 2.A.19.-.-), no gene assigned.

Inositol phosphate metabolism
- 2-Inosose => H2O + DKDI in the cytosol. 2,4,6/3,5-Pentahydroxycyclohexanone hydro-lyase (EC 4.2.1.44), encoded by TTE_RS09340.

long-chain fatty acid activation
- ATP + CoA + ocdca => PPi + AMP + H+ + strcoa in the cytosol. acyl-coenzyme A ligase (EC 6.2.1.3), encoded by TTE_RS09395.
- ATP + CoA + Myristic acid => PPi + AMP + H+ + Myristoyl-CoA in the cytosol. acyl-coenzyme A ligase (EC 6.2.1.3), encoded by TTE_RS09395.

Central Metabolism
- CO2 + H+ + Succinyl-CoA + Reducedferredoxin <=> CoA + 2-Oxoglutarate + Oxidizedferredoxin in the cytosol. 2-oxoglutarate synthase (rev) (EC 1.2.7.3), encoded by (TTE_RS04630 and TTE_RS10470 and TTE_RS05755 and TTE_RS06390) or (TTE_RS05765 and TTE_RS10460 and TTE_RS06400) or (TTE_RS04625 and TTE_RS06395 and TTE_RS10465 and TTE_RS05760) or (TTE_RS05790 and TTE_RS10475 and TTE_RS06385).

Channel-type facilitator
- H+ [extracellular space] + K+ [cytosol] <=> H+ [cytosol] + K+ [extracellular space]. potassium transport out via proton antiport (EC 2.A.37.-.-), encoded by TTE_RS00965 or TTE_RS00970.

Biosynthesis of siderophore group nonribosomal peptides
- Isochorismate => Pyruvate + SALC in the cytosol. isochorismate pyruvate-lyase (salicylate-forming) (EC 4.2.99.21), encoded by TTE_RS12725 and TTE_RS12730.

Nucleotide Metabolism
- AMP + Triphosphate <=> ADP + PPi in the cytosol. adenylate kinase (Inorganic triphosphate), encoded by TTE_RS10845.

superpathway of histidine, purine, and pyrimidine biosynthesis
- S-Dihydroorotate + Ubiquinone-8 => Orotate + Ubiquinol-8 in the cytosol. (S)-dihydroorotate:quinone oxidoreductase (EC 1.3.3.1, 1.3.5.2), encoded by TTE_RS07305 and TTE_RS07310 and TTE_RS06340.

Transport, Outer Membrane Porin
- K+ [extracellular space] <=> K+ [cytosol]. Potassium uptake (EC 1.A.1.-.-), encoded by TTE_RS13180.

sedoheptulose bisphosphate bypass
- ATP + Sedoheptulose7-phosphate <=> ADP + H+ + Sedoheptulose 1,7-bisphosphate in the cytosol. ATP:Sedoheptulose 7-phosphate 1-phosphotransferase (EC 2.7.1.11), encoded by TTE_RS08720.

pentose phosphate pathway (oxidative branch) I
- NADP + D-glucose-6-phosphate <=> NADPH + H+ + 6-phospho-D-glucono-1-5-lactone in the cytosol. D-glucose-6-phosphate:NADP+ 1-oxidoreductase (EC 1.1.1.363, 1.1.1.49), encoded by TTE_RS04850.

Transport, periplasmatic
- Phosphoenolpyruvate [cytosol] + CELB [extracellular space] <=> Pyruvate [cytosol] + cellobiose 6-phoshate [cytosol]. cellobiose transport via PEP:Pyr PTS, encoded by (TTE_RS01595 and TTE_RS01615 and TTE_RS02860) or (TTE_RS01610 and TTE_RS02855).

Fatty acid activation
- ATP + CoA + octadecenoate <=> PPi + AMP + Octadecenoyl-CoA in the cytosol. fatty-acid--CoA ligase (octadecenoate), encoded by TTE_RS09395.

Phenylalanine metabolism
- 2-Oxoglutarate + L-Phenylalanine <=> L-Glutamate + Phenylpyruvate in the cytosol. L-Phenylalanine:2-oxoglutarate aminotransferase (EC 2.6.1.1, 2.6.1.5, 2.6.1.57), encoded by TTE_RS10205.

Valine, leucine, and isoleucine metabolism
- NAD + 2-Isopropylmalate => NADH + CO2 + 4MOP in the cytosol. 3-isopropylmalate dehydrogenase, no gene assigned.

L-lysine biosynthesis I
- Pyruvate + L-Aspartate4-semialdehyde => 2 H2O + H+ + Dihydrodipicolinate in the cytosol. L-Aspartate-4-semialdehyde hydro-lyase (adding pyruvate and cyclizing) (EC 4.2.1.52), no gene assigned.

L-leucine degradation I
- NAD + CoA + 4MOP => NADH + CO2 + Isovaleryl-CoA in the cytosol. 4-methyl-2-oxopentanoate:NAD+ oxidoreductase (CoA-mehtylpropanoylating) (EC 1.2.1.25), no gene assigned.

L-isoleucine degradation I
- NAD + CoA + 3MOP => NADH + CO2 + 2-Methylbutyryl-CoA in the cytosol. (S)-3-methyl-2-oxopentanoate:NAD+ 2-oxidoreductase (CoA-methylbutanoylating) (EC 1.2.1.-, 1.2.1.25), no gene assigned.

Nitrogen metabolism
- H2O + CO2 => H+ + H2CO3 in the cytosol. carbonate hydro-lyase (carbon-dioxide-forming) (EC 4.2.1.1), no gene assigned.